One subsystem of AGORA 1.03 Bacteroides fragilis 3_1_12, a genome-scale metabolic model of Bacteroides fragilis 3_1_12: 25 reactions and 28 genes.

1. Acetyl Coenzyme A Synthetase, EC 6.2.1.1
   acetate + ATP + CoA => Acetyl-CoA + AMP + Diphosphate  (cytosol)
   Genes: 457424.5.peg.270

2. pyruvate dehydrogenase (dihydrolipoamide) reversible, EC 2.3.1.12, 2.3.1.168
   S-Acetyldihydrolipoamide + CoA <=> Acetyl-CoA + dihydrolipoamide  (cytosol)
   Genes: 457424.5.peg.293

3. pyruvate dehydrogenase (dihydrolipoamide dehydrogenase)
   dihydrolipoamide + NAD+ => H+ + lipoamide + NADH  (cytosol)
   Genes: 457424.5.peg.156 or 457424.5.peg.291 or 457424.5.peg.4527

4. pyruvate dehydrogenase (lipoamide), EC 1.2.4.1
   H+ + lipoamide + pyruvate => S-Acetyldihydrolipoamide + CO2  (cytosol)

5. alcohol dehydrogenase (ethanol), EC 1.1.1.1, 1.1.1.71
   ethanol + NAD+ <=> acetaldehyde + H+ + NADH  (cytosol)
   Genes: 457424.5.peg.1216

6. Enolase, EC 4.2.1.11
   D-Glycerate 2-phosphate <=> H2O + Phosphoenolpyruvate  (cytosol)
   Genes: 457424.5.peg.2053

7. Pyruvate Kinase, EC 2.7.1.40
   ADP + H+ + Phosphoenolpyruvate => ATP + pyruvate  (cytosol)
   Genes: 457424.5.peg.3980

8. Pyruvate,phosphate dikinase., EC 2.7.9.1
   ATP + phosphate + pyruvate => AMP + H+ + Phosphoenolpyruvate + Diphosphate  (cytosol)
   Genes: 457424.5.peg.1503

9. aldose 1-epimerase (glucose), reversible
   beta D-glucose <=> D-glucose  (cytosol)
   Genes: 457424.5.peg.2600 or 457424.5.peg.320 or 457424.5.peg.4068

10. Hexokinase (D-Glucose:ATP), EC 2.7.1.1, 2.7.1.2
   ATP + D-glucose => ADP + D-Glucose 6-phosphate + H+  (cytosol)
   Genes: 457424.5.peg.1481 or 457424.5.peg.2418

11. alpha-D-Glucose 6-phosphate ketol-isomerase, EC 5.1.3.15, 5.3.1.9
   D-Glucose 6-phosphate <=> beta-D-glucose 6-phosphate  (cytosol)
   Genes: 457424.5.peg.3591

12. beta-D-Glucose 6-phosphate ketol-isomerase, EC 5.3.1.9
   beta-D-glucose 6-phosphate <=> D-Fructose 6-phosphate  (cytosol)
   Genes: 457424.5.peg.3591

13. Phosphofructokinase, EC 2.7.1.11
   ATP + D-Fructose 6-phosphate => ADP + D-Fructose 1,6-bisphosphate + H+  (cytosol)
   Genes: 457424.5.peg.2760 or 457424.5.peg.3524

14. Fructose-Bisphosphate Aldolase, EC 4.1.2.13
   D-Fructose 1,6-bisphosphate <=> Dihydroxyacetone phosphate + Glyceraldehyde 3-phosphate  (cytosol)
   Genes: 457424.5.peg.3297 or 457424.5.peg.3346

15. Triose-Phosphate Isomerase, EC 5.3.1.1
   Dihydroxyacetone phosphate <=> Glyceraldehyde 3-phosphate  (cytosol)
   Genes: 457424.5.peg.3711

16. Glyceraldehyde-3-Phosphate Dehydrogenase, EC 1.2.1.12, 1.2.1.59
   Glyceraldehyde 3-phosphate + NAD+ + phosphate <=> 3-Phospho-D-glyceroyl phosphate + H+ + NADH  (cytosol)
   Genes: 457424.5.peg.1863

17. Phosphoglycerate Kinase, EC 2.7.2.3
   3-Phospho-D-glycerate + ATP <=> 3-Phospho-D-glyceroyl phosphate + ADP  (cytosol)
   Genes: 457424.5.peg.3315

18. Fructose-Bisphosphatase, EC 3.1.3.11
   D-Fructose 1,6-bisphosphate + H2O => D-Fructose 6-phosphate + phosphate  (cytosol)
   Genes: 457424.5.peg.460

19. Pyrophosphate--fructose 6-phosphate 1-phosphotransferase, beta subunit (EC 2.7.1.90)
   D-Fructose 6-phosphate + Diphosphate => D-Fructose 1,6-bisphosphate + H+ + phosphate  (cytosol)
   Genes: 457424.5.peg.3075

20. Glucose-6-Phosphate Isomerase, EC 5.3.1.9
   D-Glucose 6-phosphate <=> D-Fructose 6-phosphate  (cytosol)
   Genes: 457424.5.peg.3591

21. phosphoglucomutase
   beta D-Glucose 1-phosphate <=> beta-D-glucose 6-phosphate  (cytosol)
   Genes: 457424.5.peg.3593

22. Phosphoglucomutase, EC 5.4.2.2, 5.4.2.5, 5.4.2.8
   D-Glucose 1-phosphate <=> D-Glucose 6-phosphate  (cytosol)
   Genes: 457424.5.peg.146

23. ATPD-glucose 6-phosphotransferase
   ATP + beta D-glucose => ADP + beta-D-glucose 6-phosphate + H+  (cytosol)
   Genes: 457424.5.peg.1481 or 457424.5.peg.2418

24. Phosphofructokinase, EC 2.7.1.11, 2.7.1.144, 2.7.1.56
   ATP + D-Tagatose 6-phosphate => ADP + H+ + D-Tagatose 1,6-biphosphate  (cytosol)
   Genes: 457424.5.peg.2760 or 457424.5.peg.3524

25. Phosphoglycerate Mutase, EC 5.4.2.1, 5.4.2.11, 5.4.2.12
   D-Glycerate 2-phosphate <=> 3-Phospho-D-glycerate  (cytosol)
   Genes: 457424.5.peg.2654 or 457424.5.peg.3298

Genes: 457424.5.peg.270, 457424.5.peg.1216, 457424.5.peg.2053, 457424.5.peg.3297, 457424.5.peg.3346, 457424.5.peg.460, 457424.5.peg.3591, 457424.5.peg.2600, 457424.5.peg.320, 457424.5.peg.4068, 457424.5.peg.1863, 457424.5.peg.1481, 457424.5.peg.2418, 457424.5.peg.293, 457424.5.peg.156, 457424.5.peg.291, 457424.5.peg.4527, 457424.5.peg.2760, 457424.5.peg.3524, 457424.5.peg.3075, 457424.5.peg.3315, 457424.5.peg.2654, 457424.5.peg.3298, 457424.5.peg.146, 457424.5.peg.3593, 457424.5.peg.1503, 457424.5.peg.3980, 457424.5.peg.3711

Subsystem: Glycolysis/gluconeogenesis